One subsystem of Path2Models BMID000000140391, a genome-scale metabolic model of Hippea maritima (strain ATCC 700847 / DSM 10411 / MH2): 4 reactions and 4 genes.
The model assigns no subsystems; reactions are grouped by the KEGG pathway of their KEGG reaction, so a group may be only a fragment of its pathway. Arrows are two-way because the pipeline did not curate directions.

- glycerone phosphate <-> D-glyceraldehyde 3-phosphate in the intracellular. D-glyceraldehyde-3-phosphate aldose-ketose-isomerase (EC 5.3.1.1), encoded by Hipma_0159 or MetaCyc_GHVE_162_MONOMER. KEGG R01015.
- H2O + 1D-myo-inositol 3-phosphate(2-) <-> myo-inositol + phosphate in the intracellular. 1D-myo-Inositol 3-phosphate phosphohydrolase (EC 3.1.3.25), encoded by Hipma_1041. KEGG R01187.
- H2O + 1D-myo-inositol 4-phosphate(2-) <-> myo-inositol + phosphate in the intracellular. 1D-myo-Inositol 4-phosphate phosphohydrolase (EC 3.1.3.25), encoded by Hipma_1041. KEGG R01186.
- H2O + 1D-myo-inositol 1-phosphate(2-) <-> myo-inositol + phosphate in the intracellular. 1D-myo-Inositol 1-phosphate phosphohydrolase (EC 3.1.3.25), encoded by Hipma_1041 or MetaCyc_GHVE_1073_MONOMER. KEGG R01185.

Subsystem: Inositol phosphate metabolism